Pentose and glucuronate interconversions in Clostridium difficile NAP08
Subsystem of AGORA 1.03 Clostridium difficile NAP08, a genome-scale metabolic model of Clostridium difficile NAP08. It holds 6 reactions and 11 genes.

- D-ribulose 5-phosphate(2-) ⇌ D-Arabinose 5-phosphate in the cytosol. arabinose-5-phosphate isomerase (EC 5.3.1.13), encoded by 525259.3.peg.3093.
- D-Altronate → 2-Dehydro-3-deoxy-D-gluconate + H2O in the cytosol. altronate hydrolase (EC 4.2.1.7), encoded by (525259.3.peg.1237 and 525259.3.peg.1238) or (525259.3.peg.1309 and 525259.3.peg.1310).
- L-Ribulose 5-phosphate ⇌ L-Xylulose 5-phosphate in the cytosol. L-ribulose-5-phosphate 3-epimerase, encoded by 525259.3.peg.1020 or 525259.3.peg.1689 or 525259.3.peg.754.
- L-Ribulose 5-phosphate ⇌ D-xylulose 5-phosphate(2-) in the cytosol. L-ribulose-phosphate 4-epimerase (EC 5.1.3.4), encoded by 525259.3.peg.1051.
- H2O + 2 NAD+ + UDPglucose ⇌ 3 H+ + 2 NADH + UDP-D-glucuronate in the cytosol. UDPglucoseNAD+ oxidoreductase, encoded by 525259.3.peg.1409.
- aldehydo-D-xylose ⇌ D-xylulose in the cytosol. xylose isomerase (EC 5.3.1.5), encoded by 525259.3.peg.1179.